bin1 (pavan-kumar-s/community_modelling): NAD(P)/NADPH interconversion
Organism: an organism or community that the file does not name
22 reactions and 23 genes.

- ATP + NAD -> H+ + ADP + NADP in the cytosol. ATP:NAD+ 2'-phosphotransferase (EC 2.7.1.23), encoded by NODE_2_23726_24601. KEGG R00104; MetaNetX MNXR101882.
- ATP + NADH -> H+ + ADP + NADPH in the cytosol. ATP:NADH 2'-phosphotransferase (EC 2.7.1.86, 2.7.1.96), encoded by NODE_2_23726_24601. KEGG R00105; MetaNetX MNXR106390.
- NAD + NADPH <-> NADH + NADP in the cytosol. NADPH:NAD+ oxidoreductase (B-specific) (EC 1.6.1.2, 1.6.1.3, 1.6.1.1), encoded by NODE_1_1305710_1304184 and NODE_1_1304170_1302785 and NODE_35_5448_6845. KEGG R00112; MetaNetX MNXR101898.
- H+ + NADH + Menaquinone 7 -> NAD + mql7 in the cytosol. quinone reductase (EC 7.1.1.2, 1.6.5.3), encoded by ((NODE_1_84730_86532 or NODE_1_86745_88271) and NODE_1_88281_89735 and (NODE_1_78241_79575 or NODE_2_129261_127510) and NODE_1_74708_75841 and (NODE_1_75945_77738 or NODE_2_126516_124813) and NODE_1_79611_82331 and NODE_1_82334_83308 and (NODE_1_1244575_1246980 or NODE_12_179524_181959 or NODE_22_87741_86440 or NODE_3_335551_336852)) or NODE_18_22572_23159 or NODE_5_195329_195859.
- H+ + NADH + Q -> NAD + QH2 in the cytosol. NADH:ubiquinone oxidoreductase (EC 1.6.5.9), encoded by (NODE_1_84730_86532 or NODE_1_83326_83865 or NODE_1_86745_88271 or NODE_1_83880_84431 or NODE_1_74708_75841) and NODE_1_88281_89735 and (NODE_1_78241_79575 or NODE_2_129261_127510) and NODE_1_75945_77738 and NODE_1_77744_78241 and NODE_1_79611_82331 and NODE_1_82334_83308 and (NODE_1_1244575_1246980 or NODE_12_179524_181959 or NODE_22_87741_86440 or NODE_3_335551_336852) and NODE_2_126516_124813.
- 5 H+ [cytosol] + NADH [cytosol] + Ubiquinone-8 [cytosol] <-> NAD [cytosol] + 4 H+ [extracellular space] + Ubiquinol-8 [cytosol]. NADH dehydrogenase (ubiquinone-8 & 3 protons) (periplasm) (EC 7.1.1.2, 1.6.5.3), encoded by (NODE_1_84730_86532 or NODE_1_86745_88271) and NODE_1_88281_89735 and (NODE_1_78241_79575 or NODE_2_129261_127510) and NODE_1_74708_75841 and (NODE_1_75945_77738 or NODE_2_126516_124813) and NODE_1_79611_82331 and NODE_1_82334_83308 and (NODE_1_1244575_1246980 or NODE_12_179524_181959 or NODE_22_87741_86440 or NODE_3_335551_336852).
- H+ + NADH + Ubiquinone-8 -> NAD + Ubiquinol-8 in the cytosol. dihydronicotinamide adenine dinucleotide-coenzyme Q reductase (EC 7.1.1.2, 1.6.5.3), encoded by (NODE_1_84730_86532 or NODE_1_86745_88271) and NODE_1_88281_89735 and (NODE_1_78241_79575 or NODE_2_129261_127510) and NODE_1_74708_75841 and (NODE_1_75945_77738 or NODE_2_126516_124813) and NODE_1_79611_82331 and NODE_1_82334_83308 and (NODE_1_1244575_1246980 or NODE_12_179524_181959 or NODE_22_87741_86440 or NODE_3_335551_336852).
- NADH [cytosol] + NADP [cytosol] + 2 H+ [extracellular space] -> 2 H+ [cytosol] + NAD [cytosol] + NADPH [cytosol]. NAD(P) transhydrogenase (periplasm) (EC 1.6.1.2, 1.6.1.3, 1.6.1.1), encoded by NODE_1_1305710_1304184 and NODE_1_1304170_1302785 and NODE_35_5448_6845.
- H+ + NADH + Ubiquinone-6 -> NAD + Ubiquinol-6 in the cytosol. Complex I dehydrogenase (EC 7.1.1.2, 1.6.5.3), encoded by (NODE_1_84730_86532 or NODE_1_86745_88271) and NODE_1_88281_89735 and (NODE_1_78241_79575 or NODE_2_129261_127510) and NODE_1_74708_75841 and (NODE_1_75945_77738 or NODE_2_126516_124813) and NODE_1_79611_82331 and NODE_1_82334_83308 and (NODE_1_1244575_1246980 or NODE_12_179524_181959 or NODE_22_87741_86440 or NODE_3_335551_336852).
- NAD + GTP -> H+ + NADP + GDP in the cytosol. NAD kinase (GTP) (EC 2.7.1.23), encoded by NODE_2_23726_24601.
- NAD + dATP -> H+ + NADP + dADP in the cytosol. NAD kinase (dATP) (EC 2.7.1.23), encoded by NODE_2_23726_24601.
- NAD + dGTP -> H+ + NADP + dGDP in the cytosol. NAD kinase (dGTP) (EC 2.7.1.23), encoded by NODE_2_23726_24601.
- NAD + dCTP -> H+ + NADP + dCDP in the cytosol. NAD kinase (dCTP) (EC 2.7.1.23), encoded by NODE_2_23726_24601.
- NAD + TTP -> H+ + NADP + dTDP in the cytosol. NAD kinase (dTTP) (EC 2.7.1.23), encoded by NODE_2_23726_24601.
- 5 H+ [cytosol] + NADH [cytosol] + Menaquinone 7 [cytosol] -> NAD [cytosol] + 4 H+ [extracellular space] + mql7 [cytosol]. NADH dehydrogenase (menaquinone-7 & 4 protons) (EC 7.1.1.2, 1.6.5.3), encoded by (NODE_1_84730_86532 or NODE_1_86745_88271) and NODE_1_88281_89735 and (NODE_1_78241_79575 or NODE_2_129261_127510) and NODE_1_74708_75841 and (NODE_1_75945_77738 or NODE_2_126516_124813) and NODE_1_79611_82331 and NODE_1_82334_83308 and (NODE_1_1244575_1246980 or NODE_12_179524_181959 or NODE_22_87741_86440 or NODE_3_335551_336852).
- 5 H+ [cytosol] + NADH [cytosol] + methylmenaquinone 7 [cytosol] <-> NAD [cytosol] + 4 H+ [extracellular space] + methymenaquinol 7 [cytosol]. NADH dehydrogenase (methylmenaquinone-7 & 4 protons) (EC 7.1.1.2, 1.6.5.3), encoded by (NODE_1_84730_86532 or NODE_1_86745_88271) and NODE_1_88281_89735 and (NODE_1_78241_79575 or NODE_2_129261_127510) and NODE_1_74708_75841 and (NODE_1_75945_77738 or NODE_2_126516_124813) and NODE_1_79611_82331 and NODE_1_82334_83308 and (NODE_1_1244575_1246980 or NODE_12_179524_181959 or NODE_22_87741_86440 or NODE_3_335551_336852).
- H+ + NADH + Menaquinone 8 -> NAD + Menaquinol 8 in the cytosol. NADH dehydrogenase (menaquinone-8 & 0 protons) (EC 7.1.1.2, 1.6.5.3), encoded by (NODE_1_84730_86532 or NODE_1_86745_88271) and NODE_1_88281_89735 and (NODE_1_78241_79575 or NODE_2_129261_127510) and NODE_1_74708_75841 and (NODE_1_75945_77738 or NODE_2_126516_124813) and NODE_1_79611_82331 and NODE_1_82334_83308 and (NODE_1_1244575_1246980 or NODE_12_179524_181959 or NODE_22_87741_86440 or NODE_3_335551_336852).
- NAD [cytosol] + 3 H+ [extracellular space] + Menaquinol 8 [cytosol] -> 4 H+ [cytosol] + NADH [cytosol] + Menaquinone 8 [cytosol]. NADH dehydrogenase (menaquinone-8 & 3 protons) (periplasm) (EC 7.1.1.2, 1.6.5.3), encoded by (NODE_1_84730_86532 or NODE_1_86745_88271) and NODE_1_88281_89735 and (NODE_1_78241_79575 or NODE_2_129261_127510) and NODE_1_74708_75841 and (NODE_1_75945_77738 or NODE_2_126516_124813) and NODE_1_79611_82331 and NODE_1_82334_83308 and (NODE_1_1244575_1246980 or NODE_12_179524_181959 or NODE_22_87741_86440 or NODE_3_335551_336852).
- 3 H+ [cytosol] + NADH [cytosol] + Menaquinone 8 [cytosol] -> NAD [cytosol] + 2 H+ [extracellular space] + Menaquinol 8 [cytosol]. NADH dehydrogenase (menaquinone-8 & 2 protons) (EC 7.1.1.2, 1.6.5.3), encoded by (NODE_1_84730_86532 or NODE_1_86745_88271) and NODE_1_88281_89735 and (NODE_1_78241_79575 or NODE_2_129261_127510) and NODE_1_74708_75841 and (NODE_1_75945_77738 or NODE_2_126516_124813) and NODE_1_79611_82331 and NODE_1_82334_83308 and (NODE_1_1244575_1246980 or NODE_12_179524_181959 or NODE_22_87741_86440 or NODE_3_335551_336852).
- NAD [cytosol] + 3 H+ [extracellular space] + 2-Demethylmenaquinol 8 [cytosol] -> 4 H+ [cytosol] + NADH [cytosol] + 2-Demethylmenaquinone 8 [cytosol]. NADH dehydrogenase (demethylmenaquinone-8 & 3 protons) (periplasm) (EC 7.1.1.2, 1.6.5.3), encoded by (NODE_1_84730_86532 or NODE_1_86745_88271) and NODE_1_88281_89735 and (NODE_1_78241_79575 or NODE_2_129261_127510) and NODE_1_74708_75841 and (NODE_1_75945_77738 or NODE_2_126516_124813) and NODE_1_79611_82331 and NODE_1_82334_83308 and (NODE_1_1244575_1246980 or NODE_12_179524_181959 or NODE_22_87741_86440 or NODE_3_335551_336852).
- H+ + NADH + 2-Demethylmenaquinone 8 -> NAD + 2-Demethylmenaquinol 8 in the cytosol. quinone reductase (EC 7.1.1.2, 1.6.5.3), encoded by ((NODE_1_84730_86532 or NODE_1_86745_88271) and NODE_1_88281_89735 and (NODE_1_78241_79575 or NODE_2_129261_127510) and NODE_1_74708_75841 and (NODE_1_75945_77738 or NODE_2_126516_124813) and NODE_1_79611_82331 and NODE_1_82334_83308 and (NODE_1_1244575_1246980 or NODE_12_179524_181959 or NODE_22_87741_86440 or NODE_3_335551_336852)) or NODE_18_22572_23159 or NODE_5_195329_195859.
- 3.8 H+ [cytosol] + NADH [cytosol] + 2-Demethylmenaquinone 8 [cytosol] -> NAD [cytosol] + 2.8 H+ [extracellular space] + 2-Demethylmenaquinol 8 [cytosol]. NADH dehydrogenase (demethylmenaquinone-8 & 2.8 protons) (EC 7.1.1.2, 1.6.5.3), encoded by (NODE_1_84730_86532 or NODE_1_86745_88271) and NODE_1_88281_89735 and (NODE_1_78241_79575 or NODE_2_129261_127510) and NODE_1_74708_75841 and (NODE_1_75945_77738 or NODE_2_126516_124813) and NODE_1_79611_82331 and NODE_1_82334_83308 and (NODE_1_1244575_1246980 or NODE_12_179524_181959 or NODE_22_87741_86440 or NODE_3_335551_336852).